Organism: Mus musculus
Category: Metabolic
Propagated by homology from PW035760

## Summary
A triglyceride (TG, triacylglycerol, TAG, or triacylglyceride) is an ester derived from glycerol and three fatty acids. Triglycerides are the main constituents of body fat in humans and other animals, as well as vegetable fat. They are also present in the blood to enable the bidirectional transference of adipose fat and blood glucose from the liver, and are a major component of human skin oils. (Wikipedia) De novo biosynthesis of triglycerides is also known as the phosphatidic acid pathway, and it is mainly associated with the liver and adipose tissue. All membrane-localized enzymes are coloured dark green in the image. First, dihydroxyacetone phosphate (or glycerone phosphate) from glycolysis is used by the cytosolic enzyme glycerol-3-phosphate dehydrogenase [NAD(+)] to synthesize sn-glycerol 3-phosphate. Second, the mitochondrial outer membrane enzyme glycerol-3-phosphate acyltransferase esterifies an acyl-group to the sn-1 position of sn-glycerol 3-phosphate to form 1-acyl-sn-glycerol 3-phosphate (lysophosphatidic acid or LPA). The next three steps are localized to the endoplasmic reticulum membrane. The enzyme 1-acyl-sn-glycerol-3-phosphate acyltransferase converts LPA into phosphatidic acid (1,2-diacyl-sn-glycerol 3-phosphate) by esterifying an acyl-group to the sn-2 position of the glycerol backbone. Next, magnesium-dependent phosphatidate phosphatase catalyzes the conversion of phosphatidic acid into diacylglycerol. Last, the enzyme diacylglycerol O-acyltransferase synthesizes triacylglycerol from diacylglycerol and a fatty acyl-CoA.

## Proteins
Glycerol-3-phosphate dehydrogenase [NAD(+)], cytoplasmic (Gpd1, P13707); Glycerol-3-phosphate dehydrogenase [NAD(+)], cytoplasmic (Gpd1, Q5DTS5); Glycerol-3-phosphate acyltransferase; 1-acyl-sn-glycerol-3-phosphate acyltransferase

## Genes in the diagram
Gpam, Agpat1, Lpin1, Dgat1

## Metabolites
Coenzyme A; DG(20:3(5Z,8Z,11Z)/14:1(9Z)/0:0); Dihydroxyacetone phosphate; Eicosadienoyl-CoA; Glycerol 3-phosphate; Hydrogen Ion; LysoPA(20:3(5Z,8Z,11Z)/0:0); Meadoyl-CoA; Myristoleoyl-CoA; NAD; NADH; PA(20:3(5Z,8Z,11Z)/14:1(9Z)); Phosphate; TG(20:3(5Z,8Z,11Z)/14:1(9Z)/20:2(11Z,14Z)); Water

## Reactions among these elements
1. Dihydroxyacetone phosphate + NADH => Glycerol 3-phosphate + NAD; catalyst: Glycerol-3-phosphate dehydrogenase [NAD(+)], cytoplasmic (Gpd1)
2. Meadoyl-CoA + Glycerol 3-phosphate => Coenzyme A + LysoPA(20:3(5Z,8Z,11Z)/0:0); catalyst: Glycerol-3-phosphate acyltransferase (Gpam)
3. LysoPA(20:3(5Z,8Z,11Z)/0:0) + Myristoleoyl-CoA => Coenzyme A + PA(20:3(5Z,8Z,11Z)/14:1(9Z)); catalyst: 1-Acyl-sn-glycerol-3-phosphate acyltransferase
4. PA(20:3(5Z,8Z,11Z)/14:1(9Z)) + Water => DG(20:3(5Z,8Z,11Z)/14:1(9Z)/0:0) + Phosphate; catalyst: Phosphatidate phosphatase
5. DG(20:3(5Z,8Z,11Z)/14:1(9Z)/0:0) + Eicosadienoyl-CoA => TG(20:3(5Z,8Z,11Z)/14:1(9Z)/20:2(11Z,14Z)) + Coenzyme A; catalyst: Diacylglycerol O-acyltransferase

Pathway: De Novo Triacylglycerol Biosynthesis TG(20:3(5Z,8Z,11Z)/14:1(9Z)/20:2(11Z,14Z)) (PW142935)